One subsystem of BiGGr 562_33466, a genome-scale metabolic model of Escherichia coli (genome 562.33466): 7 reactions and 10 genes.
The model file names no subsystems; reactions are grouped by the subsystem or pathway that their identifiers have in BiGG, VMH, KEGG or MetaCyc, so a group may be only a fragment of its pathway.

- isocitrate(3-) -> glyoxylate + succinate(2-) in the cytosol. Isocitrate lyase (EC 4.1.3.1), encoded by DIPFPMMO_02176.
- acetyl-CoA(4-) + glyoxylate + H2O -> coenzyme A(4-) + hydron + (S)-malate(2-) in the cytosol. malate synthase (EC 2.3.3.9), encoded by DIPFPMMO_02175 or DIPFPMMO_01096.
- (S)-malate(2-) + NAD(1-) -> CO2 + NADH(2-) + pyruvate in the cytosol. malic enzyme (NAD) (EC 1.1.1.38, 1.1.1.39), encoded by DIPFPMMO_04111.
- (S)-malate(2-) + NADP(3-) -> CO2 + NADPH(4-) + pyruvate in the cytosol. malic enzyme (NADP) (EC 1.1.1.40), encoded by DIPFPMMO_00539.
- H2O + triphosphate(4-) -> hydron + phosphate + diphosphate(3-) in the cytosol. inorganic triphosphatase (EC 3.6.1.25), encoded by DIPFPMMO_00586 or DIPFPMMO_00808 or DIPFPMMO_01177.
- ATP(4-) + oxaloacetate(2-) -> ADP(3-) + CO2 + phosphonatoenolpyruvate in the cytosol. phosphoenolpyruvate carboxykinase (EC 4.1.1.49), encoded by DIPFPMMO_01508.
- CO2 + H2O + phosphonatoenolpyruvate -> hydron + oxaloacetate(2-) + phosphate in the cytosol. phosphoenolpyruvate carboxylase (EC 4.1.1.31), encoded by DIPFPMMO_02118.

Genes: DIPFPMMO_01508, DIPFPMMO_04111, DIPFPMMO_02176, DIPFPMMO_02118, DIPFPMMO_02175, DIPFPMMO_01096, DIPFPMMO_00539, DIPFPMMO_00586, DIPFPMMO_00808, DIPFPMMO_01177

Subsystem: Anaplerotic Reactions